YK0001 (franciscozorrilla/melanie_screen_GEMs): Butanoate metabolism
Organism: an organism or community that the file does not name
6 reactions and 3 genes.
The model file names no subsystems; reactions are grouped by the subsystem or pathway that their identifiers have in BiGG, VMH, KEGG or MetaCyc, so a group may be only a fragment of its pathway.

1. R R  butanediol dehydrogenase (BTDD_RR), EC 1.1.1.4
   NAD+ + R R 2 3 Butanediol <=> H+ + NADH + R Acetoin  (cytosol)
   Genes: NZ_CP059048_1_844

2. Acetoin dehydrogenase (ACTD), EC 1.1.1.303
   NAD+ + R Acetoin => H+ + NADH + Diacetyl  (cytosol)
   Genes: NZ_CP059048_1_845

3. Acetoin dehydrogenase (ACTDa)
   NADP+ + R Acetoin => H+ + NADPH + Diacetyl  (cytosol)
   Genes: NZ_CP059048_1_845

4. Butyrate kinase (BUTKr), EC 2.7.2.7
   ATP + Butyrate (n-C4:0) => ADP + Butanoyl phosphate  (cytosol)

5. Phosphate butyryltransferase (PBUTT), EC 2.3.1.19
   Butanoyl-CoA + Phosphate <=> CoA + Butanoyl phosphate  (cytosol)
   Genes: NZ_CP059048_1_1677

6. HCO3 equilibration reaction (HCO3E), EC 4.2.1.1
   CO2 + H2O <=> H+ + Bicarbonate  (cytosol)
   Genes: none (spontaneous)